Lactobacillus plantarum strain C410L1 (Tjmoutinho/Lactobacillus): Peptidoglycan biosynthesis
Organism: Lactiplantibacillus plantarum
7 reactions and 5 genes.
The model file names no subsystems; reactions are grouped by the subsystem or pathway that their identifiers have in BiGG, VMH, KEGG or MetaCyc, so a group may be only a fragment of its pathway.

1. UDP-N-acetylmuramoyl-L-alanyl-D-glutamate:L-lysine gamma-ligase (ADP-forming) (rxn02009_c), EC 6.3.2.7
   ATP + L-Lysine + UDP-N-acetylmuramoyl-L-alanyl-D-glutamate <=> ADP + Phosphate + H+ + UDP-N-acetylmuramoyl-L-alanyl-D-glutamyl-L-lysine  (cytosol)
   Genes: 1590_._310_._peg_._1169

2. Undecaprenyl-diphosphate phosphohydrolase (rxn03901_c), EC 3.6.1.27
   H2O + Bactoprenyl diphosphate => Phosphate + 2 H+ + Undecaprenylphosphate  (cytosol)
   Genes: 1590_._310_._peg_._2663

3. UDPMurAc(oyl-L-Ala-D-gamma-Glu-L-Lys-D-Ala-D-Ala):undecaprenyl-phosphate phospho-N-acetylmuramoyl-pentapeptide-transferase (rxn03903_c), EC 2.7.8.13
   Undecaprenylphosphate + UDPMurAc(oyl-L-Ala-D-gamma-Glu-L-Lys-D-Ala-D-Ala) <=> UMP + MurAc(oyl-L-Ala-D-gamma-Glu-L-Lys-D-Ala-D-Ala)-diphospho- undecaprenol  (cytosol)
   Genes: 1590_._310_._peg_._620

4. UDP-N-acetylmuramoyl-L-alanyl-gamma-D-glutamyl-meso-2,6-diaminopimeloyl-D-alanyl-D-alanine:undecaprenyl-phosphate phospho-N-acetylmuramoyl-pentapeptide-transferase (rxn03904_c), EC 2.7.8.13
   Undecaprenylphosphate + UDP-N-acetylmuramoyl-L-alanyl-D-glutamyl-6-carboxy-L-lysyl-D-alanyl- D-alanine <=> UMP + Undecaprenyl-diphospho-N-acetylmuramoyl-L-alanyl-D-glutamyl-meso-2-6-diaminopimeloyl-D-alanyl-D-alanine  (cytosol)
   Genes: 1590_._310_._peg_._620

5. UDP-N-acetyl-D-glucosamine:undecaprenyl-diphospho-N-acetylmuramoyl-L-alanyl-gamma-D-glutamyl-meso-2,6-diaminopimeloyl-D-alanyl-D-alanine 4-beta-N-acetylglucosaminlytransferase (rxn03408_c), EC 2.4.1.227
   UDP-N-acetylglucosamine + Undecaprenyl-diphospho-N-acetylmuramoyl-L-alanyl-D-glutamyl-meso-2-6-diaminopimeloyl-D-alanyl-D-alanine <=> UDP + Undecaprenyl-diphospho-N-acetylmuramoyl--N-acetylglucosamine-L-ala-D-glu-meso-2-6-diaminopimeloyl-D-ala-D-ala  (cytosol)
   Genes: 1590_._310_._peg_._622

6. UDP-N-acetyl-D-glucosamine:N-acetyl-alpha-D-muramyl(oyl-L-Ala-gamma-D-Glu-L-Lys-D-Ala-D-Ala)-diphosphoundecaprenol 4-beta-N-acetylglucosaminlytransferase (rxn03933_c), EC 2.4.1.227
   UDP-N-acetylglucosamine + MurAc(oyl-L-Ala-D-gamma-Glu-L-Lys-D-Ala-D-Ala)-diphospho- undecaprenol <=> UDP + Undecaprenyl-diphospho-N-acetylmuramoyl-(N-acetylglucosamine)-L-alanyl-gamma-D-glutamyl-L-lysyl-D-alanyl-D-alanine  (cytosol)
   Genes: 1590_._310_._peg_._622

7. Undecaprenyl-diphospho-N-acetylmuramoyl-(N-acetylglucosamine)-L-alanyl-gamma-D-glutamyl-L-lysyl-D-alanyl-D-alanine:ammonia ligase (ADP-forming) (rxn03407_c), EC 6.3.5.-
   ATP + NH3 + Undecaprenyl-diphospho-N-acetylmuramoyl-(N-acetylglucosamine)-L-alanyl-gamma-D-glutamyl-L-lysyl-D-alanyl-D-alanine => ADP + Phosphate + H+ + Undecaprenyl-diphospho-N-acetylmuramoyl-(N-acetylglucosamine)-L-alanyl-D-isoglutaminyl-L-lysyl-D-alanyl-D-alanine  (cytosol)
   Genes: 1590_._310_._peg_._1159

Genes: 1590_._310_._peg_._622, 1590_._310_._peg_._620, 1590_._310_._peg_._1169, 1590_._310_._peg_._1159, 1590_._310_._peg_._2663